Gut microbiome atlas model msp_0186: Biotin metabolism
Organism: [Clostridium] sp. CAG:299 (metagenomic species pangenome msp_0186)
4 reactions.
The model file names no subsystems; reactions are grouped by the subsystem or pathway that their identifiers have in BiGG, VMH, KEGG or MetaCyc, so a group may be only a fragment of its pathway.

1. Biotin:CoA ligase (AMP-forming) (rxn00792), EC 6.2.1.11, 6.3.4.9, 6.3.4.10, 6.3.4.11, 6.3.4.15
   PPi + Biotinyl-5-AMP => ATP + H+ + BIOT  (cytosol)

2. 7,8-Diaminononanoate:carbon-dioxide cyclo-ligase (rxn02277), EC 6.3.3.3
   ATP + CO2 + 7-8-Diaminononanoate => ADP + Phosphate + 3 H+ + Dethiobiotin  (cytosol)

3. S-Adenosyl-L-methionine:8-amino-7-oxononanoate aminotransferase (rxn02312), EC 2.6.1.62
   7-8-Diaminononanoate + S-Adenosyl-4-methylthio-2-oxobutanoate => S-Adenosyl-L-methionine + 8-Amino-7-oxononanoate  (cytosol)

4. Biotinyl-5'-AMP:apo-[carboxylase] ligase (AMP-forming) (rxn06864), EC 6.3.4.9, 6.3.4.10, 6.3.4.11, 6.3.4.15
   Biotinyl-5-AMP + Apo-[carboxylase] => AMP + Holo-[carboxylase]  (cytosol)